AGORA2 Comamonas testosteroni NBRC 100989: CoA synthesis
Organism: Comamonas testosteroni NBRC 100989
11 reactions and 10 genes.

- apoprotein + CoA -> acyl carrier protein + H+ + adenosine 3,5-bismonophosphate(4-) in the cytosol. acyl-carrier protein synthase (EC 2.7.8.7), encoded by COMTE_RS20195.
- 3-methyl-2-oxobutanoate + H2O + 5,10-Methylenetetrahydrofolate -> 2-Dehydropantoate + 5,6,7,8-Tetrahydrofolate in the cytosol. 3-methyl-2-oxobutanoate hydroxymethyltransferase (EC 2.1.2.11), encoded by 1111078.3.4671.peg.
- 2-Dehydropantoate + H+ + NADPH -> NADP+ + (R)-Pantoate in the cytosol. 2-dehydropantoate 2-reductase (EC 1.1.1.169), encoded by 1111078.3.3731.peg or 1111078.3.4700.peg.
- beta-alanine + ATP + (R)-Pantoate -> AMP + H+ + (R)-Pantothenate + Diphosphate in the cytosol. pantothenate synthase (EC 6.3.2.1), encoded by 1111078.3.4672.peg.
- ATP + (R)-Pantothenate -> D-4-Phosphopantothenate + ADP + H+ in the cytosol. Pantothenate Kinase (EC 2.7.1.33), encoded by 1111078.3.4521_9.peg.
- D-4-Phosphopantothenate + ATP + L-cysteine -> N-((R)-4-Phosphopantothenoyl)-L-cysteine + AMP + H+ + Diphosphate in the cytosol. Phosphopantothenate-Cysteine Ligase (EC 6.3.2.-, 6.3.2.5), encoded by COMTE_RS19445.
- N-((R)-4-Phosphopantothenoyl)-L-cysteine + H+ -> CO2 + Pantetheine 4-phosphate in the cytosol. Phosphopantothenoylcysteine Decarboxylase (EC 4.1.1.36), encoded by 1111078.3.3789.peg.
- ATP + H+ + Pantetheine 4-phosphate -> Dephospho-CoA + Diphosphate in the cytosol. Phosphopantetheine Adenylyltransferase (Ec 2.7.7.3), encoded by 1111078.3.4694_15.peg.
- ATP + Dephospho-CoA -> ADP + CoA + H+ in the cytosol. Dephospho Coenzyme A Kinase (EC 2.7.1.24), encoded by 1111078.3.1752_12.peg.
- ATP + pantetheine <-> ADP + H+ + Pantetheine 4-phosphate in the cytosol. ATP:Pantothenate 4-Phosphotransferase (EC 2.7.1.33), encoded by 1111078.3.4521_9.peg.
- D-4-Phosphopantothenate + CTP + L-cysteine -> N-((R)-4-Phosphopantothenoyl)-L-cysteine + CMP + H+ + Diphosphate in the cytosol. (R)-4-Phosphopantothenate:L-Cysteine Ligase Ec:6.3.2.5, encoded by 1111078.3.3789.peg.